Galactose metabolism in Chlamydia trachomatis serovar A (strain A2497)
Subsystem of Path2Models BMID000000142822, a genome-scale metabolic model of Chlamydia trachomatis serovar A (strain A2497). It holds 5 reactions and 2 genes.
The model assigns no subsystems; reactions are grouped by the KEGG pathway of their KEGG reaction, so a group may be only a fragment of its pathway. Arrows are two-way because the pipeline did not curate directions.

1. ATP:D-tagatose-6-phosphate 1-phosphotransferase, EC 2.7.1.11, 2.7.1.144, 2.7.1.145, 2.7.1.56
   H(+) + D-tagatose 1,6-bisphosphate + ADP ⇌ ATP + D-tagatofuranose 6-phosphate(2-)  (intracellular)
   Genes: CTO_0223

2. CTP:D-Tagatose 6-phosphate 1-phosphotransferase, EC 2.7.1.11
   2 H(+) + D-tagatose 1,6-bisphosphate + CDP ⇌ CTP(3-) + D-tagatofuranose 6-phosphate(2-)  (intracellular)
   Genes: CTO_0223

3. UTP:D-Tagatose 6-phosphate 1-phosphotransferase, EC 2.7.1.11
   2 H(+) + D-tagatose 1,6-bisphosphate + UDP ⇌ UTP (3-) + D-tagatofuranose 6-phosphate(2-)  (intracellular)
   Genes: CTO_0223

4. ITP:D-Tagatose 6-phosphate 1-phosphotransferase, EC 2.7.1.11
   2 H(+) + D-tagatose 1,6-bisphosphate + IDP ⇌ ITP(3-) + D-tagatofuranose 6-phosphate(2-)  (intracellular)
   Genes: CTO_0223

5. alpha-D-Glucose 1-phosphate 1,6-phosphomutase, EC 5.4.2.10, 5.4.2.2, 5.4.2.5, 5.4.2.6, 5.4.2.8
   alpha-D-glucose 6-phosphate(2-) ⇌ alpha-D-glucose 1-phosphate(2-)  (intracellular)
   Genes: MetaCyc_GJU4_309_MONOMER

Genes: CTO_0223, MetaCyc_GJU4_309_MONOMER